Biosynthesis of cofactors - Neisseria animalis
KEGG pathway naq01240
Organism: Neisseria animalis (Prokaryotes > Bacteria > Betaproteobacteria > Neisseria)
Genes are placed on KEGG's reference pathway by orthology. The organism may not use every step.
Class: Pathway map

## Heme biosynthesis, plants and bacteria, glutamate => heme (module M00121, complete in this genome)
Step 1: L-Glutamate => L-Glutamyl-tRNA(Glu). tRNA(Glu) + L-Glutamate + ATP <=> L-Glutamyl-tRNA(Glu) + Diphosphate + AMP (R05578, EC 6.1.1.17). Catalysed by glutamyl-tRNA synthetase: D0T90_04560.
Step 2: L-Glutamyl-tRNA(Glu) => (S)-4-Amino-5-oxopentanoate. L-Glutamyl-tRNA(Glu) + NADPH + H+ <=> (S)-4-Amino-5-oxopentanoate + tRNA(Glu) + NADP+ (R04109, EC 1.2.1.70). Catalysed by glutamyl-tRNA reductase: D0T90_07460.
Step 3: (S)-4-Amino-5-oxopentanoate => 5-Aminolevulinate. 5-Aminolevulinate <=> (S)-4-Amino-5-oxopentanoate (R02272, EC 5.4.3.8). Catalysed by glutamate-1-semialdehyde 2,1-aminomutase: hemL (D0T90_06490).
Step 4: 5-Aminolevulinate => Porphobilinogen. 2 5-Aminolevulinate <=> Porphobilinogen + 2 H2O (R00036, EC 4.2.1.24). Catalysed by porphobilinogen synthase: D0T90_10445.
Step 5: Porphobilinogen => Hydroxymethylbilane. 4 Porphobilinogen + H2O <=> Hydroxymethylbilane + 4 Ammonia (R00084, EC 2.5.1.61). Catalysed by hydroxymethylbilane synthase: D0T90_07160.
Step 6: Hydroxymethylbilane => Uroporphyrinogen III. Hydroxymethylbilane <=> Uroporphyrinogen III + H2O (R03165, EC 4.2.1.75). Catalysed by uroporphyrinogen III methyltransferase / synthase: D0T90_09435.
Step 7: Uroporphyrinogen III => Coproporphyrinogen III. Uroporphyrinogen III <=> Coproporphyrinogen III + 4 CO2 (R03197, EC 4.1.1.37). Catalysed by uroporphyrinogen decarboxylase: D0T90_09445.
Step 8: Coproporphyrinogen III => Protoporphyrinogen IX. Coproporphyrinogen III + Oxygen <=> Protoporphyrinogen IX + 2 CO2 + 2 H2O (R03220, EC 1.3.3.3). Catalysed by coproporphyrinogen III oxidase: D0T90_00455. Alternatively: Coproporphyrinogen III + 2 S-Adenosyl-L-methionine <=> Protoporphyrinogen IX + 2 CO2 + 2 L-Methionine + 2 5'-Deoxyadenosine (R06895, EC 1.3.98.3). Catalysed by oxygen-independent coproporphyrinogen III oxidase: hemN (D0T90_03050).
Step 9: Protoporphyrinogen IX => Protoporphyrin. Protoporphyrinogen IX + 3 Acceptor <=> Protoporphyrin + 3 Reduced acceptor (R12605, EC 1.3.99.-). Catalysed by protoporphyrinogen IX oxidase: D0T90_04690.
Step 10: Protoporphyrin => Heme. Protoporphyrin + Fe2+ <=> Heme + 2 H+ (R00310, EC 4.98.1.1). Catalysed by protoporphyrin/coproporphyrin ferrochelatase: D0T90_09890.

## Pimeloyl-ACP biosynthesis, BioC-BioH pathway, malonyl-ACP => pimeloyl-ACP (module M00572, complete in this genome)
Step 1: Malonyl-[acyl-carrier protein] => Malonyl-[acp] methyl ester. S-Adenosyl-L-methionine + Malonyl-[acyl-carrier protein] <=> S-Adenosyl-L-homocysteine + Malonyl-[acp] methyl ester (R09543, EC 2.1.1.197). Catalysed by malonyl-CoA O-methyltransferase: D0T90_04610.
Step 2: Malonyl-[acp] methyl ester => 3-Ketoglutaryl-[acp] methyl ester. Malonyl-[acp] methyl ester + Malonyl-[acyl-carrier protein] <=> 3-Ketoglutaryl-[acp] methyl ester + CO2 + Acyl-carrier protein (R10115, EC 2.3.1.179). Catalysed by 3-oxoacyl-[acyl-carrier-protein] synthase II: fabF (D0T90_03755).
Step 3: 3-Ketoglutaryl-[acp] methyl ester => 3-Hydroxyglutaryl-[acp] methyl ester. 3-Ketoglutaryl-[acp] methyl ester + NADPH + H+ <=> 3-Hydroxyglutaryl-[acp] methyl ester + NADP+ (R10116, EC 1.1.1.100). Catalysed by 3-oxoacyl-[acyl-carrier protein] reductase: fabG (D0T90_06345).
Step 4: 3-Hydroxyglutaryl-[acp] methyl ester => Enoylglutaryl-[acp] methyl ester. 3-Hydroxyglutaryl-[acp] methyl ester <=> Enoylglutaryl-[acp] methyl ester + H2O (R10117, EC 4.2.1.59). Catalysed by 3-hydroxyacyl-[acyl-carrier-protein] dehydratase: fabZ (D0T90_03970).
Step 5: Enoylglutaryl-[acp] methyl ester => Glutaryl-[acp] methyl ester. Enoylglutaryl-[acp] methyl ester + NADPH + H+ <=> Glutaryl-[acp] methyl ester + NADP+ (R10118, EC 1.3.1.10). Catalysed by enoyl-[acyl-carrier protein] reductase I: fabI (D0T90_06335).
Step 6: Glutaryl-[acp] methyl ester => 3-Ketopimeloyl-[acp] methyl ester. Glutaryl-[acp] methyl ester + Malonyl-[acyl-carrier protein] <=> 3-Ketopimeloyl-[acp] methyl ester + CO2 + Acyl-carrier protein (R10119, EC 2.3.1.179). Catalysed by 3-oxoacyl-[acyl-carrier-protein] synthase II: fabF.
Step 7: 3-Ketopimeloyl-[acp] methyl ester => 3-Hydroxypimeloyl-[acp] methyl ester. 3-Ketopimeloyl-[acp] methyl ester + NADPH + H+ <=> 3-Hydroxypimeloyl-[acp] methyl ester + NADP+ (R10120, EC 1.1.1.100). Catalysed by 3-oxoacyl-[acyl-carrier protein] reductase: fabG.
Step 8: 3-Hydroxypimeloyl-[acp] methyl ester => Enoylpimeloyl-[acp] methyl ester. 3-Hydroxypimeloyl-[acp] methyl ester <=> Enoylpimeloyl-[acp] methyl ester + H2O (R10121, EC 4.2.1.59). Catalysed by 3-hydroxyacyl-[acyl-carrier-protein] dehydratase: fabZ.
Step 9: Enoylpimeloyl-[acp] methyl ester => Pimeloyl-[acyl-carrier protein] methyl ester. Enoylpimeloyl-[acp] methyl ester + NADPH + H+ <=> Pimeloyl-[acyl-carrier protein] methyl ester + NADP+ (R10122, EC 1.3.1.10). Catalysed by enoyl-[acyl-carrier protein] reductase I: fabI.
Step 10: Pimeloyl-[acyl-carrier protein] methyl ester => Pimeloyl-[acyl-carrier protein]. Pimeloyl-[acyl-carrier protein] methyl ester + H2O <=> Pimeloyl-[acyl-carrier protein] + Methanol (R09725, EC 3.1.1.85). Catalysed by pimeloyl-[acyl-carrier protein] methyl ester esterase: bioH (D0T90_04620).

## Siroheme biosynthesis, glutamyl-tRNA => siroheme (module M00846, complete in this genome)
Step 1: L-Glutamyl-tRNA(Glu) => (S)-4-Amino-5-oxopentanoate. Reaction R04109 (D0T90_07460), as in step 2 of module M00121.
Step 2: (S)-4-Amino-5-oxopentanoate => 5-Aminolevulinate. Reaction R02272 (hemL), as in step 3 of module M00121.
Step 3: 5-Aminolevulinate => Porphobilinogen. Reaction R00036 (D0T90_10445), as in step 4 of module M00121.
Step 4: Porphobilinogen => Hydroxymethylbilane. Reaction R00084 (D0T90_07160), as in step 5 of module M00121.
Step 5: Hydroxymethylbilane => Uroporphyrinogen III. Reaction R03165 (D0T90_09435), as in step 6 of module M00121.
Step 6: Uroporphyrinogen III => Precorrin 2. 2 S-Adenosyl-L-methionine + Uroporphyrinogen III <=> 2 S-Adenosyl-L-homocysteine + Precorrin 2 (R03194, EC 2.1.1.107). Catalysed by uroporphyrin-III C-methyltransferase / precorrin-2 dehydrogenase / sirohydrochlorin ferrochelatase: cobA (D0T90_10100); uroporphyrinogen III methyltransferase / synthase: D0T90_09435.
Step 7: Precorrin 2 => Sirohydrochlorin. Precorrin 2 + NAD+ <=> Sirohydrochlorin + NADH + H+ (R03947, EC 1.3.1.76). Catalysed by uroporphyrin-III C-methyltransferase / precorrin-2 dehydrogenase / sirohydrochlorin ferrochelatase: cobA.
Step 8: Sirohydrochlorin => Siroheme. Siroheme + 2 H+ <=> Fe2+ + Sirohydrochlorin (R02864, EC 4.99.1.4). Catalysed by uroporphyrin-III C-methyltransferase / precorrin-2 dehydrogenase / sirohydrochlorin ferrochelatase: cobA.

## Tetrahydrofolate biosynthesis, GTP => THF (module M00126, complete in this genome)
Step 1: GTP => Formamidopyrimidine nucleoside triphosphate. GTP + H2O <=> Formamidopyrimidine nucleoside triphosphate (R00428, EC 3.5.4.16). Catalysed by GTP cyclohydrolase IB: D0T90_01360.
Step 2: Formamidopyrimidine nucleoside triphosphate => 2,5-Diaminopyrimidine nucleoside triphosphate. Formamidopyrimidine nucleoside triphosphate + H2O <=> 2,5-Diaminopyrimidine nucleoside triphosphate + Formate (R05046, EC 3.5.4.16). Catalysed by GTP cyclohydrolase IB: D0T90_01360.
Step 3: 2,5-Diaminopyrimidine nucleoside triphosphate <=> 2,5-Diamino-6-(5'-triphosphoryl-3',4'-trihydroxy-2'-oxopentyl)-amino-4-oxopyrimidine (R05048, EC 3.5.4.16). Catalysed by GTP cyclohydrolase IB: D0T90_01360.
Step 4: 2,5-Diamino-6-(5'-triphosphoryl-3',4'-trihydroxy-2'-oxopentyl)-amino-4-oxopyrimidine => 7,8-Dihydroneopterin 3'-triphosphate. 7,8-Dihydroneopterin 3'-triphosphate + H2O <=> 2,5-Diamino-6-(5'-triphosphoryl-3',4'-trihydroxy-2'-oxopentyl)-amino-4-oxopyrimidine (R04639, EC 3.5.4.16). Catalysed by GTP cyclohydrolase IB: D0T90_01360.
Step 5: 7,8-Dihydroneopterin 3'-triphosphate => Dihydroneopterin phosphate. 7,8-Dihydroneopterin 3'-triphosphate + H2O <=> Dihydroneopterin phosphate + Diphosphate (R04638, EC 3.6.1.67). Catalysed by dihydroneopterin triphosphate diphosphatase: D0T90_07745.
Step 6: Dihydroneopterin phosphate => 7,8-Dihydroneopterin. Reaction R04621. No gene is listed for this step.
Step 7: 7,8-Dihydroneopterin => 6-(Hydroxymethyl)-7,8-dihydropterin. 7,8-Dihydroneopterin <=> Glycolaldehyde + 6-(Hydroxymethyl)-7,8-dihydropterin (R03504, EC 4.1.2.25). Catalysed by 7,8-dihydroneopterin aldolase/epimerase/oxygenase: folB (D0T90_10380).
Step 8: 6-(Hydroxymethyl)-7,8-dihydropterin => 6-Hydroxymethyl-7,8-dihydropterin diphosphate. ATP + 6-(Hydroxymethyl)-7,8-dihydropterin <=> AMP + 6-Hydroxymethyl-7,8-dihydropterin diphosphate (R03503, EC 2.7.6.3). Catalysed by 2-amino-4-hydroxy-6-hydroxymethyldihydropteridine diphosphokinase: folK (D0T90_08500).
Step 9: From the product of step 7: 6-(Hydroxymethyl)-7,8-dihydropterin => Dihydropteroate. 6-(Hydroxymethyl)-7,8-dihydropterin + 4-Aminobenzoate <=> Dihydropteroate + H2O (R03066, EC 2.5.1.15). Catalysed by dihydropteroate synthase: folP (D0T90_08120).
Step 10: From the product of step 8: 6-Hydroxymethyl-7,8-dihydropterin diphosphate => Dihydropteroate. 6-Hydroxymethyl-7,8-dihydropterin diphosphate + 4-Aminobenzoate <=> Diphosphate + Dihydropteroate (R03067, EC 2.5.1.15). Catalysed by dihydropteroate synthase: folP.
Step 11: Dihydropteroate => Dihydrofolate. ATP + Dihydropteroate + L-Glutamate <=> ADP + Orthophosphate + Dihydrofolate (R02237, EC 6.3.2.12, 6.3.2.17). Catalysed by dihydrofolate synthase / folylpolyglutamate synthase: D0T90_01180.
Step 12: Dihydrofolate <=> Tetrahydrofolate. Tetrahydrofolate + NAD+ <=> Dihydrofolate + NADH + H+ (R00936, EC 1.5.1.3). Catalysed by dihydrofolate reductase: D0T90_04710. Alternatively: Tetrahydrofolate + NADP+ <=> Dihydrofolate + NADPH + H+ (R00939, EC 1.5.1.3). Catalysed by dihydrofolate reductase: D0T90_04710.

## De novo pyrimidine biosynthesis, glutamine (+ PRPP) => UMP (module M00051, complete in this genome)
Step 1: L-Glutamine => Carbamoyl phosphate. 2 ATP + L-Glutamine + HCO3- + H2O <=> 2 ADP + Orthophosphate + L-Glutamate + Carbamoyl phosphate (R00575, EC 6.3.5.5). Catalysed by carbamoyl-phosphate synthase large subunit: D0T90_03245, D0T90_03870; carbamoyl-phosphate synthase small subunit: D0T90_03865.
Step 2: Carbamoyl phosphate => N-Carbamoyl-L-aspartate. Carbamoyl phosphate + L-Aspartate <=> Orthophosphate + N-Carbamoyl-L-aspartate (R01397, EC 2.1.3.2). Catalysed by aspartate carbamoyltransferase catalytic subunit: pyrB (D0T90_04925); aspartate carbamoyltransferase regulatory subunit: D0T90_04920.
Step 3: N-Carbamoyl-L-aspartate => (S)-Dihydroorotate. (S)-Dihydroorotate + H2O <=> N-Carbamoyl-L-aspartate (R01993, EC 3.5.2.3). Catalysed by dihydroorotase: D0T90_07895.
Step 4: (S)-Dihydroorotate => Orotate. (S)-Dihydroorotate + Quinone <=> Orotate + Hydroquinone (R01868, EC 1.3.5.2). Catalysed by dihydroorotate dehydrogenase: D0T90_05805.
Step 5: Orotate + 5-Phospho-alpha-D-ribose 1-diphosphate => Orotidine 5'-phosphate. Orotidine 5'-phosphate + Diphosphate <=> Orotate + 5-Phospho-alpha-D-ribose 1-diphosphate (R01870, EC 2.4.2.10). Catalysed by orotate phosphoribosyltransferase: D0T90_03595.
Step 6: Orotidine 5'-phosphate => UMP. Orotidine 5'-phosphate <=> UMP + CO2 (R00965, EC 4.1.1.23). Catalysed by orotidine-5'-phosphate decarboxylase: D0T90_00275.

## Pyrimidine ribonucleotide biosynthesis, UMP => UDP/UTP,CDP/CTP (module M00052, complete in this genome)
Step 1: UMP <=> UDP. ATP + UMP <=> ADP + UDP (R00158, EC 2.7.4.22). Catalysed by uridylate kinase: D0T90_04015.
Step 2: UDP <=> UTP. ATP + UDP <=> ADP + UTP (R00156, EC 2.7.4.6). Catalysed by nucleoside-diphosphate kinase: D0T90_00920.
Step 3: UTP => CTP. ATP + UTP + Ammonia <=> ADP + Orthophosphate + CTP (R00571, EC 6.3.4.2). Catalysed by CTP synthase: D0T90_10650. Alternatively: ATP + UTP + L-Glutamine + H2O <=> ADP + Orthophosphate + CTP + L-Glutamate (R00573, EC 6.3.4.2). Catalysed by CTP synthase: D0T90_10650.
Step 4: CTP <=> CDP. ATP + CDP <=> ADP + CTP (R00570, EC 2.7.4.6). Catalysed by nucleoside-diphosphate kinase: D0T90_00920.

## Coenzyme A biosynthesis, pantothenate => CoA (module M00120, complete in this genome)
Step 1: Pantothenate => D-4'-Phosphopantothenate. ATP + Pantothenate <=> ADP + D-4'-Phosphopantothenate (R03018, EC 2.7.1.33). Catalysed by biotin---[acetyl-CoA-carboxylase] ligase / type III pantothenate kinase: D0T90_07050.
Step 2: D-4'-Phosphopantothenate => (R)-4'-Phosphopantothenoyl-L-cysteine. CTP + D-4'-Phosphopantothenate + L-Cysteine <=> CMP + Diphosphate + (R)-4'-Phosphopantothenoyl-L-cysteine (R04231, EC 6.3.2.5). Catalysed by phosphopantothenoylcysteine decarboxylase / phosphopantothenate---cysteine ligase: coaBC (D0T90_02015).
Step 3: (R)-4'-Phosphopantothenoyl-L-cysteine => Pantetheine 4'-phosphate. (R)-4'-Phosphopantothenoyl-L-cysteine <=> Pantetheine 4'-phosphate + CO2 (R03269, EC 4.1.1.36). Catalysed by phosphopantothenoylcysteine decarboxylase / phosphopantothenate---cysteine ligase: coaBC.
Step 4: Pantetheine 4'-phosphate => Dephospho-CoA. ATP + Pantetheine 4'-phosphate <=> Diphosphate + Dephospho-CoA (R03035, EC 2.7.7.3). Catalysed by pantetheine-phosphate adenylyltransferase: coaD (D0T90_03565).
Step 5: Dephospho-CoA => CoA. ATP + Dephospho-CoA <=> ADP + CoA (R00130, EC 2.7.1.24). Catalysed by dephospho-CoA kinase: D0T90_06555.

## Adenine ribonucleotide biosynthesis, IMP => ADP,ATP (module M00049, complete in this genome)
Step 1: IMP => N6-(1,2-Dicarboxyethyl)-AMP. GTP + IMP + L-Aspartate <=> GDP + Orthophosphate + N6-(1,2-Dicarboxyethyl)-AMP (R01135, EC 6.3.4.4). Catalysed by adenylosuccinate synthase: D0T90_01445.
Step 2: N6-(1,2-Dicarboxyethyl)-AMP => AMP. N6-(1,2-Dicarboxyethyl)-AMP <=> Fumarate + AMP (R01083, EC 4.3.2.2). Catalysed by adenylosuccinate lyase: D0T90_04355.
Step 3: AMP => ADP. ATP + AMP <=> 2 ADP (R00127, EC 2.7.4.3). Catalysed by adenylate kinase: D0T90_08310.
Step 4: ADP => ATP. ATP + NDP <=> ADP + Nucleoside triphosphate (R00331, EC 2.7.4.6). Catalysed by nucleoside-diphosphate kinase: D0T90_00920.

## C1-unit interconversion, prokaryotes (module M00140, complete in this genome)
Step 1: Tetrahydrofolate => 5,10-Methylenetetrahydrofolate. 5,10-Methylenetetrahydrofolate + Glycine + H2O <=> Tetrahydrofolate + L-Serine (R00945, EC 2.1.2.1). Catalysed by glycine hydroxymethyltransferase: D0T90_01435.
Step 2: 5,10-Methylenetetrahydrofolate <=> 5,10-Methenyltetrahydrofolate. 5,10-Methylenetetrahydrofolate + NADP+ <=> 5,10-Methenyltetrahydrofolate + NADPH (R01220, EC 1.5.1.5). Catalysed by methylenetetrahydrofolate dehydrogenase (NADP+) / methenyltetrahydrofolate cyclohydrolase: folD (D0T90_06000).
Step 3: 5,10-Methenyltetrahydrofolate <=> 10-Formyltetrahydrofolate. 5,10-Methenyltetrahydrofolate + H2O <=> 10-Formyltetrahydrofolate + H+ (R01655, EC 3.5.4.9). Catalysed by methylenetetrahydrofolate dehydrogenase (NADP+) / methenyltetrahydrofolate cyclohydrolase: folD.
Step 4: 10-Formyltetrahydrofolate => Tetrahydrofolate. Tetrahydrofolate + Formate + ATP <=> ADP + Orthophosphate + 10-Formyltetrahydrofolate (R00943, EC 6.3.4.3). Catalysed by formate--tetrahydrofolate ligase: D0T90_02275.

## Lipoic acid biosynthesis, plants and bacteria, octanoyl-ACP => dihydrolipoyl-E2/H (module M00881, complete in this genome)
Step 1: Octanoyl-[acp] => [Lipoyl-carrier protein E2]-N6-octanoyl-L-lysine. Octanoyl-[acp] + Lipoyl-carrier protein E2 <=> [Lipoyl-carrier protein E2]-N6-octanoyl-L-lysine + Acyl-carrier protein (R12427, EC 2.3.1.181). Catalysed by lipoyl(octanoyl) transferase: lipB (D0T90_00475).
Step 2: [Lipoyl-carrier protein E2]-N6-octanoyl-L-lysine => Enzyme N6-(dihydrolipoyl)lysine. [Lipoyl-carrier protein E2]-N6-octanoyl-L-lysine + [Fe-S] cluster scaffold protein carrying a [4Fe-4S]2+ cluster + 2 S-Adenosyl-L-methionine + 2 Reduced [2Fe-2S] ferredoxin + 8 H+ <=> Enzyme N6-(dihydrolipoyl)lysine + [Fe-S] cluster scaffold protein + 2 Hydrogen sulfide + 4 Fe2+ + 2 L-Methionine + 2 5'-Deoxyadenosine + 2 Oxidized [2Fe-2S] ferredoxin (R12423, EC 2.8.1.8). Catalysed by lipoyl synthase: lipA (D0T90_00480).
Step 3: From the substrate of step 1: Octanoyl-[acp] => [Glycine cleavage system H]-N6-octanoyl-L-lysine. Octanoyl-[acp] + Glycine cleavage system H <=> [Glycine cleavage system H]-N6-octanoyl-L-lysine + Acyl-carrier protein (R12428, EC 2.3.1.181). Catalysed by lipoyl(octanoyl) transferase: lipB.
Step 4: [Glycine cleavage system H]-N6-octanoyl-L-lysine => Dihydrolipoylprotein. [Glycine cleavage system H]-N6-octanoyl-L-lysine + [Fe-S] cluster scaffold protein carrying a [4Fe-4S]2+ cluster + 2 S-Adenosyl-L-methionine + 2 Reduced [2Fe-2S] ferredoxin + 8 H+ <=> Dihydrolipoylprotein + [Fe-S] cluster scaffold protein + 2 Hydrogen sulfide + 4 Fe2+ + 2 L-Methionine + 2 5'-Deoxyadenosine + 2 Oxidized [2Fe-2S] ferredoxin (R12424, EC 2.8.1.8). Catalysed by lipoyl synthase: lipA.

## Glutathione biosynthesis, glutamate => glutathione (module M00118, complete in this genome)
Step 1: L-Glutamate => gamma-L-Glutamyl-L-cysteine. ATP + L-Glutamate + L-Cysteine <=> ADP + Orthophosphate + gamma-L-Glutamyl-L-cysteine (R00894, EC 6.3.2.2). Catalysed by glutamate---cysteine ligase: gshA (D0T90_09945).
Step 2: gamma-L-Glutamyl-L-cysteine => Glutathione. ATP + gamma-L-Glutamyl-L-cysteine + Glycine <=> ADP + Orthophosphate + Glutathione (R00497, EC 6.3.2.3). Catalysed by glutathione synthase: gshB (D0T90_07970).

## Riboflavin biosynthesis, plants and bacteria, GTP => riboflavin/FMN/FAD (module M00125, partly present)
Step 1: GTP => 2,5-Diamino-6-(5-phospho-D-ribosylamino)pyrimidin-4(3H)-one. GTP + 4 H2O <=> Formate + 2,5-Diamino-6-(5-phospho-D-ribosylamino)pyrimidin-4(3H)-one + 2 Orthophosphate (R00425, EC 3.5.4.25). Catalysed by GTP cyclohydrolase II: ribA (D0T90_02120); 3,4-dihydroxy 2-butanone 4-phosphate synthase / GTP cyclohydrolase II: ribB (D0T90_01065).
Step 2: 2,5-Diamino-6-(5-phospho-D-ribosylamino)pyrimidin-4(3H)-one => 5-Amino-6-(5'-phosphoribosylamino)uracil. 2,5-Diamino-6-(5-phospho-D-ribosylamino)pyrimidin-4(3H)-one + H2O <=> 5-Amino-6-(5'-phosphoribosylamino)uracil + Ammonia (R03459, EC 3.5.4.26). Catalysed by diaminohydroxyphosphoribosylaminopyrimidine deaminase / 5-amino-6-(5-phosphoribosylamino)uracil reductase: ribD (D0T90_03210).
Step 3: 5-Amino-6-(5'-phosphoribosylamino)uracil => 5-Amino-6-(5'-phospho-D-ribitylamino)uracil. 5-Amino-6-(5'-phospho-D-ribitylamino)uracil + NADP+ <=> 5-Amino-6-(5'-phosphoribosylamino)uracil + NADPH + H+ (R03458, EC 1.1.1.193). Catalysed by diaminohydroxyphosphoribosylaminopyrimidine deaminase / 5-amino-6-(5-phosphoribosylamino)uracil reductase: ribD.
Step 4: 5-Amino-6-(5'-phospho-D-ribitylamino)uracil => 5-Amino-6-(1-D-ribitylamino)uracil. Reaction R07280. No gene is listed for this step.
Step 5: New starting compound: D-Ribulose 5-phosphate => L-3,4-Dihydroxybutan-2-one 4-phosphate. D-Ribulose 5-phosphate <=> L-3,4-Dihydroxybutan-2-one 4-phosphate + Formate (R07281, EC 4.1.99.12). Catalysed by 3,4-dihydroxy 2-butanone 4-phosphate synthase / GTP cyclohydrolase II: ribB.
Step 6: 5-Amino-6-(1-D-ribitylamino)uracil + L-3,4-Dihydroxybutan-2-one 4-phosphate => 6,7-Dimethyl-8-(D-ribityl)lumazine. 5-Amino-6-(1-D-ribitylamino)uracil + L-3,4-Dihydroxybutan-2-one 4-phosphate <=> 6,7-Dimethyl-8-(D-ribityl)lumazine + 2 H2O + Orthophosphate (R04457, EC 2.5.1.78). Catalysed by 6,7-dimethyl-8-ribityllumazine synthase: D0T90_07180.
Step 7: 6,7-Dimethyl-8-(D-ribityl)lumazine => Riboflavin. 2 6,7-Dimethyl-8-(D-ribityl)lumazine <=> Riboflavin + 5-Amino-6-(1-D-ribitylamino)uracil (R00066, EC 2.5.1.9). Catalysed by riboflavin synthase: D0T90_08915.
Step 8: Riboflavin => FMN. ATP + Riboflavin <=> ADP + FMN (R00549, EC 2.7.1.26). Catalysed by riboflavin kinase / FMN adenylyltransferase: D0T90_06180.
Step 9: FMN => FAD. ATP + FMN <=> Diphosphate + FAD (R00161, EC 2.7.7.2). Catalysed by riboflavin kinase / FMN adenylyltransferase: D0T90_06180.

## Ubiquinone biosynthesis, prokaryotes, chorismate (+ polyprenyl-PP) => ubiquinol (module M00117, partly present)
Step 1: Chorismate <=> 4-Hydroxybenzoate. 4-Hydroxybenzoate + Pyruvate <=> Chorismate (R01302, EC 4.1.3.40). Catalysed by chorismate lyase: D0T90_08050.
Step 2: 4-Hydroxybenzoate + all-trans-Polyprenyl diphosphate => 4-Hydroxy-3-polyprenylbenzoate. all-trans-Polyprenyl diphosphate + 4-Hydroxybenzoate <=> 4-Hydroxy-3-polyprenylbenzoate + Diphosphate (R05000, EC 2.5.1.39). Catalysed by 4-hydroxybenzoate polyprenyltransferase: D0T90_08045.
Step 3: 4-Hydroxy-3-polyprenylbenzoate => 2-Polyprenylphenol. 2-Polyprenylphenol + CO2 <=> 4-Hydroxy-3-polyprenylbenzoate (R04985, EC 4.1.1.98). Catalysed by 4-hydroxy-3-polyprenylbenzoate decarboxylase: D0T90_02325; flavin prenyltransferase: D0T90_04175.
Step 4: 2-Polyprenylphenol => 2-Polyprenyl-6-hydroxyphenol. Reaction R08768. No gene is listed for this step.
Step 5: 2-Polyprenyl-6-hydroxyphenol => 2-Polyprenyl-6-methoxyphenol. 2-Polyprenyl-6-hydroxyphenol + S-Adenosyl-L-methionine <=> 2-Polyprenyl-6-methoxyphenol + S-Adenosyl-L-homocysteine (R08769, EC 2.1.1.222). Catalysed by 2-polyprenyl-6-hydroxyphenyl methylase / 3-demethylubiquinone-9 3-methyltransferase: ubiG (D0T90_04240).
Step 6: 2-Polyprenyl-6-methoxyphenol => 2-Methoxy-6-all-trans-polyprenyl-1,4-benzoquinol. Reaction R12658. No gene is listed for this step.
Step 7: 2-Methoxy-6-all-trans-polyprenyl-1,4-benzoquinol => 5-Methoxy-2-methyl-3-(all-trans-polyprenyl)benzene-1,4-diol. S-Adenosyl-L-methionine + 2-Methoxy-6-all-trans-polyprenyl-1,4-benzoquinol <=> S-Adenosyl-L-homocysteine + 5-Methoxy-2-methyl-3-(all-trans-polyprenyl)benzene-1,4-diol (R09737, EC 2.1.1.201). Catalysed by demethylmenaquinone methyltransferase / 2-methoxy-6-polyprenyl-1,4-benzoquinol methylase: ubiE (D0T90_00605).
Step 8: 5-Methoxy-2-methyl-3-(all-trans-polyprenyl)benzene-1,4-diol => 3-Demethylubiquinol. Reaction R12067. No gene is listed for this step.
Step 9: 3-Demethylubiquinol => Ubiquinol. S-Adenosyl-L-methionine + 3-Demethylubiquinol <=> S-Adenosyl-L-homocysteine + Ubiquinol (R12657, EC 2.1.1.64). Catalysed by 2-polyprenyl-6-hydroxyphenyl methylase / 3-demethylubiquinone-9 3-methyltransferase: ubiG.

## Pyridoxal phosphate biosynthesis, erythrose-4P => pyridoxal-P (module M00124, partly present)
Step 1: D-Erythrose 4-phosphate <=> 4-Phospho-D-erythronate. Reaction R01825. No gene is listed for this step.
Step 2: 4-Phospho-D-erythronate <=> 2-Oxo-3-hydroxy-4-phosphobutanoate. Reaction R04210. No gene is listed for this step.
Step 3: 2-Oxo-3-hydroxy-4-phosphobutanoate <=> O-Phospho-4-hydroxy-L-threonine. O-Phospho-4-hydroxy-L-threonine + 2-Oxoglutarate <=> 2-Oxo-3-hydroxy-4-phosphobutanoate + L-Glutamate (R05085, EC 2.6.1.52). Catalysed by phosphoserine aminotransferase: serC (D0T90_09830).
Step 4: O-Phospho-4-hydroxy-L-threonine => 2-Amino-3-oxo-4-phosphonooxybutyrate. O-Phospho-4-hydroxy-L-threonine + NAD+ <=> 2-Amino-3-oxo-4-phosphonooxybutyrate + NADH + H+ (R05681, EC 1.1.1.262). Catalysed by 4-hydroxythreonine-4-phosphate dehydrogenase: pdxA (D0T90_04185).
Step 5: 2-Amino-3-oxo-4-phosphonooxybutyrate => 3-Amino-2-oxopropyl phosphate. 2-Amino-3-oxo-4-phosphonooxybutyrate <=> 3-Amino-2-oxopropyl phosphate + CO2 (R07406, EC 1.1.1.262). Catalysed by 4-hydroxythreonine-4-phosphate dehydrogenase: pdxA.
Step 6: 3-Amino-2-oxopropyl phosphate => Pyridoxine phosphate. 3-Amino-2-oxopropyl phosphate + 1-Deoxy-D-xylulose 5-phosphate <=> Pyridoxine phosphate + Orthophosphate + 2 H2O (R05838, EC 2.6.99.2). Catalysed by pyridoxine 5-phosphate synthase: D0T90_03395.
Step 7: Pyridoxine phosphate => Pyridoxal phosphate. Pyridoxine phosphate + Oxygen <=> Hydrogen peroxide + Pyridoxal phosphate (R00278, EC 1.4.3.5). Catalysed by pyridoxamine 5'-phosphate oxidase: pdxH (D0T90_09865).

## Pantothenate biosynthesis, valine/L-aspartate => pantothenate (module M00119, partly present)
Step 1: L-Valine <=> 3-Methyl-2-oxobutanoic acid. L-Valine + 2-Oxoglutarate <=> 3-Methyl-2-oxobutanoic acid + L-Glutamate (R01214, EC 2.6.1.42). Catalysed by branched-chain amino acid aminotransferase: ilvE (D0T90_01000).
Step 2: 3-Methyl-2-oxobutanoic acid => 2-Dehydropantoate. 5,10-Methylenetetrahydrofolate + 3-Methyl-2-oxobutanoic acid + H2O <=> Tetrahydrofolate + 2-Dehydropantoate (R01226, EC 2.1.2.11). Catalysed by 3-methyl-2-oxobutanoate hydroxymethyltransferase: panB (D0T90_09800).
Step 3: 2-Dehydropantoate => (R)-Pantoate. Reaction R02472. No gene is listed for this step.
Step 4: New starting compound: L-Aspartate => beta-Alanine. L-Aspartate <=> beta-Alanine + CO2 (R00489, EC 4.1.1.11). Catalysed by aspartate 1-decarboxylase: D0T90_10415.
Step 5: (R)-Pantoate + beta-Alanine => Pantothenate. ATP + (R)-Pantoate + beta-Alanine <=> AMP + Diphosphate + Pantothenate (R02473, EC 6.3.2.1). Catalysed by pantoate--beta-alanine ligase: D0T90_09835.

## Thiamine biosynthesis, archaea, AIR (+ NAD+) => TMP/TPP (module M00896, partly present)
Step 1: Glycine + NAD+ => ADP-5-ethyl-4-methylthiazole-2-carboxylate. Reaction R12026. No gene is listed for this step.
Step 2: ADP-5-ethyl-4-methylthiazole-2-carboxylate => 2-(2-Carboxy-4-methylthiazol-5-yl)ethyl phosphate. Reaction R10711. No gene is listed for this step.
Step 3: New starting compound: Aminoimidazole ribotide => 4-Amino-2-methyl-5-(phosphooxymethyl)pyrimidine. Reaction R03472. No gene is listed for this step.
Step 4: 4-Amino-2-methyl-5-(phosphooxymethyl)pyrimidine => 4-Amino-5-hydroxymethyl-2-methylpyrimidine diphosphate. ATP + 4-Amino-2-methyl-5-(phosphooxymethyl)pyrimidine <=> ADP + 4-Amino-5-hydroxymethyl-2-methylpyrimidine diphosphate (R04509, EC 2.7.4.7). Catalysed by hydroxymethylpyrimidine/phosphomethylpyrimidine kinase: thiD (D0T90_01550).
Step 5: 4-Amino-5-hydroxymethyl-2-methylpyrimidine diphosphate + 2-(2-Carboxy-4-methylthiazol-5-yl)ethyl phosphate => Thiamin monophosphate. 4-Amino-5-hydroxymethyl-2-methylpyrimidine diphosphate + 2-(2-Carboxy-4-methylthiazol-5-yl)ethyl phosphate <=> Thiamin monophosphate + Diphosphate + CO2 (R10712, EC 2.5.1.3). Catalysed by thiamine-phosphate pyrophosphorylase: D0T90_01545.
Step 6: Thiamin monophosphate => Thiamin diphosphate. ATP + Thiamin monophosphate <=> ADP + Thiamin diphosphate (R00617, EC 2.7.4.16). Catalysed by thiamine-monophosphate kinase: thiL (D0T90_07605).

## Further reactions
- Demethylmenaquinol => Menaquinol. Demethylmenaquinol + S-Adenosyl-L-methionine <=> Menaquinol + S-Adenosyl-L-homocysteine (R09736, EC 2.1.1.163). Catalysed by demethylmenaquinone methyltransferase / 2-methoxy-6-polyprenyl-1,4-benzoquinol methylase: ubiE.
- Coproporphyrin III => Fe-coproporphyrin III. Fe-coproporphyrin III + 2 H+ <=> Coproporphyrin III + Fe2+ (R11329, EC 4.99.1.9). Catalysed by protoporphyrin/coproporphyrin ferrochelatase: D0T90_09890.
- Nicotinate D-ribonucleotide => Deamino-NAD+. ATP + Nicotinate D-ribonucleotide <=> Diphosphate + Deamino-NAD+ (R03005, EC 2.7.7.18). Catalysed by nicotinate-nucleotide adenylyltransferase: nadD (D0T90_05385).
- Deamino-NAD+ => NAD+. ATP + Deamino-NAD+ + Ammonia <=> AMP + Diphosphate + NAD+ (R00189, EC 6.3.1.5). Catalysed by NAD+ synthase: nadE (D0T90_01560).
- D-Glucose 1-phosphate => UDP-glucose. UTP + D-Glucose 1-phosphate <=> Diphosphate + UDP-glucose (R00289, EC 2.7.7.9). Catalysed by UTP--glucose-1-phosphate uridylyltransferase: galU (D0T90_02140).
- Dethiobiotin => Biotin. Dethiobiotin + Sulfur donor + 2 S-Adenosyl-L-methionine + 2 e- + 2 H+ <=> Biotin + 2 L-Methionine + 2 5'-Deoxyadenosine (R01078, EC 2.8.1.6). Catalysed by biotin synthase: bioB (D0T90_00820).
- 3-Aminopropanal => beta-Alanine. 3-Aminopropanal + NAD+ + H2O <=> beta-Alanine + NADH + H+ (R00904, EC 1.2.1.3). Catalysed by aldehyde dehydrogenase (NAD+): D0T90_07360.
- Chorismate => 4-Amino-4-deoxychorismate. Chorismate + L-Glutamine <=> 4-Amino-4-deoxychorismate + L-Glutamate (R01716, EC 2.6.1.85). Catalysed by para-aminobenzoate synthetase / 4-amino-4-deoxychorismate lyase: D0T90_06480.
- 4-Amino-4-deoxychorismate => 4-Aminobenzoate. 4-Amino-4-deoxychorismate <=> 4-Aminobenzoate + Pyruvate (R05553, EC 4.1.3.38). Catalysed by para-aminobenzoate synthetase / 4-amino-4-deoxychorismate lyase: D0T90_06480.
- Phylloquinone => Phylloquinol. Phylloquinone + NADH + H+ <=> Phylloquinol + NAD+ (R03816, EC 1.6.5.2). Catalysed by NAD(P)H dehydrogenase (quinone): D0T90_07390.
- GTP => 7,8-Dihydroneopterin 3'-triphosphate. GTP + H2O <=> 7,8-Dihydroneopterin 3'-triphosphate + Formate (R00424, EC 3.5.4.16). Catalysed by GTP cyclohydrolase IB: D0T90_01360.
- 7,8-Dihydroneopterin 3'-triphosphate => 6-Pyruvoyltetrahydropterin. 7,8-Dihydroneopterin 3'-triphosphate <=> 6-Pyruvoyltetrahydropterin + Triphosphate (R04286, EC 4.2.3.12). Catalysed by 6-pyruvoyltetrahydropterin/6-carboxytetrahydropterin synthase: queD (D0T90_02470).
- 4-Methyl-5-(2-phosphooxyethyl)thiazole + 4-Amino-5-hydroxymethyl-2-methylpyrimidine diphosphate => Thiamin monophosphate. 4-Amino-5-hydroxymethyl-2-methylpyrimidine diphosphate + 4-Methyl-5-(2-phosphooxyethyl)thiazole <=> Diphosphate + Thiamin monophosphate (R03223, EC 2.5.1.3). Catalysed by thiamine-phosphate pyrophosphorylase: D0T90_01545.
- Menaquinone => Menaquinol. Menaquinone + H+ + NADH <=> Menaquinol + NAD+ (R02964, EC 1.6.5.2). Catalysed by NAD(P)H dehydrogenase (quinone): D0T90_07390.
- NAD+ => NADP+. ATP + NAD+ <=> ADP + NADP+ (R00104, EC 2.7.1.23). Catalysed by NAD+ kinase: D0T90_07675.
- Dihydrofolate <=> Folate. Dihydrofolate + NAD+ <=> Folate + NADH + H+ (R02235, EC 1.5.1.3). Catalysed by dihydrofolate reductase: D0T90_04710.
- Folate => Tetrahydrofolate. Tetrahydrofolate + 2 NAD+ <=> Folate + 2 NADH + 2 H+ (R00937, EC 1.5.1.3). Catalysed by dihydrofolate reductase: D0T90_04710.
- Tetrahydrofolate <=> THF-L-glutamate. ATP + Tetrahydrofolate + L-Glutamate <=> ADP + Orthophosphate + THF-L-glutamate (R00942, EC 6.3.2.17). Catalysed by dihydrofolate synthase / folylpolyglutamate synthase: D0T90_01180.
- Folate => Tetrahydrofolate. Tetrahydrofolate + 2 NADP+ <=> Folate + 2 NADPH + 2 H+ (R00940, EC 1.5.1.3). Catalysed by dihydrofolate reductase: D0T90_04710.
- Dihydrofolate <=> Folate. Dihydrofolate + NADP+ <=> Folate + NADPH + H+ (R02236, EC 1.5.1.3). Catalysed by dihydrofolate reductase: D0T90_04710.
- Thiamine => 5-(2-Hydroxyethyl)-4-methylthiazole + 4-Amino-5-hydroxymethyl-2-methylpyrimidine. Thiamine + H2O <=> 4-Amino-5-hydroxymethyl-2-methylpyrimidine + 5-(2-Hydroxyethyl)-4-methylthiazole + H+ (R02133, EC 3.5.99.2). Catalysed by thiaminase (transcriptional activator TenA): tenA (D0T90_09270).
- 4-Amino-5-hydroxymethyl-2-methylpyrimidine => 4-Amino-2-methyl-5-(phosphooxymethyl)pyrimidine. ATP + 4-Amino-5-hydroxymethyl-2-methylpyrimidine <=> ADP + 4-Amino-2-methyl-5-(phosphooxymethyl)pyrimidine (R03471, EC 2.7.1.49). Catalysed by hydroxymethylpyrimidine/phosphomethylpyrimidine kinase: thiD.
- 5-(2-Hydroxyethyl)-4-methylthiazole => 4-Methyl-5-(2-phosphooxyethyl)thiazole. ATP + 5-(2-Hydroxyethyl)-4-methylthiazole <=> ADP + 4-Methyl-5-(2-phosphooxyethyl)thiazole (R04448, EC 2.7.1.50). Catalysed by hydroxyethylthiazole kinase: D0T90_01555.
- Enzyme N6-(dihydrolipoyl)lysine <=> Enzyme N6-(lipoyl)lysine. Enzyme N6-(dihydrolipoyl)lysine + NAD+ <=> Enzyme N6-(lipoyl)lysine + NADH + H+ (R07618, EC 1.8.1.4). Catalysed by dihydrolipoyl dehydrogenase: lpdA (D0T90_02215), D0T90_08540, lpdA (D0T90_09980).
- L-Methionine => S-Adenosyl-L-methionine. Orthophosphate + Diphosphate + S-Adenosyl-L-methionine <=> ATP + L-Methionine + H2O (R00177, EC 2.5.1.6). Catalysed by S-adenosylmethionine synthetase: D0T90_07765.
- Nicotinamide => Nicotinate. Nicotinamide + H2O <=> Nicotinate + Ammonia (R01268, EC 3.5.1.19). Catalysed by nicotinamidase/pyrazinamidase: D0T90_04760.
- Nicotinate => Nicotinate D-ribonucleotide. Nicotinate D-ribonucleotide + Diphosphate + ADP + Orthophosphate <=> Nicotinate + 5-Phospho-alpha-D-ribose 1-diphosphate + ATP + H2O + H+ (R01724, EC 6.3.4.21). Catalysed by nicotinate phosphoribosyltransferase: pncB (D0T90_09365).
- L-Cysteine => [Enzyme]-S-sulfanylcysteine. [Enzyme]-cysteine + L-Cysteine <=> [Enzyme]-S-sulfanylcysteine + L-Alanine (R07460, EC 2.8.1.7). Catalysed by cysteine desulfurase: iscS (D0T90_10480).
- 7,8-Dihydrobiopterin => Tetrahydrobiopterin. Tetrahydrobiopterin + NADP+ <=> 7,8-Dihydrobiopterin + NADPH + H+ (R11765, EC 1.5.1.3). Catalysed by dihydrofolate reductase: D0T90_04710.
- THF-polyglutamate <=> THF-polyglutamate. ATP + THF-polyglutamate(n) + L-Glutamate <=> ADP + Orthophosphate + THF-polyglutamate(n+1) (R04241, EC 6.3.2.17). Catalysed by dihydrofolate synthase / folylpolyglutamate synthase: D0T90_01180.

## Modules complete in this genome
- Tetrahydrofolate biosynthesis, GTP => THF (M00126)
- Adenine ribonucleotide biosynthesis, IMP => ADP,ATP (M00049)
- De novo pyrimidine biosynthesis, glutamine (+ PRPP) => UMP (M00051)
- Pyrimidine ribonucleotide biosynthesis, UMP => UDP/UTP,CDP/CTP (M00052)
- C1-unit interconversion, prokaryotes (M00140)
- Glutathione biosynthesis, glutamate => glutathione (M00118)
- Coenzyme A biosynthesis, pantothenate => CoA (M00120)
- Heme biosynthesis, plants and bacteria, glutamate => heme (M00121)
- Pimeloyl-ACP biosynthesis, BioC-BioH pathway, malonyl-ACP => pimeloyl-ACP (M00572)
- Siroheme biosynthesis, glutamyl-tRNA => siroheme (M00846)
- Lipoic acid biosynthesis, plants and bacteria, octanoyl-ACP => dihydrolipoyl-E2/H (M00881)
